One subsystem of Path2Models BMID000000141608, a genome-scale metabolic model of Desulfovibrio magneticus (strain ATCC 700980 / DSM 13731 / RS-1): 19 reactions and 21 genes.
The model assigns no subsystems; reactions are grouped by the KEGG pathway of their KEGG reaction, so a group may be only a fragment of its pathway. Arrows are two-way because the pipeline did not curate directions.

reaction | equation | compartment | EC | gene rule | PMID
chorismate:L-glutamine aminotransferase | chorismate(2-) + L-glutamine zwitterion ⇌ 4-amino-4-deoxychorismate(1-) + L-glutamate | intracellular | 2.6.1.85 | DMR_03810 or MetaCyc_GHJL_387_MONOMER or MetaCyc_GHJL_772_MONOMER | -
4-amino-4-deoxychorismate pyruvate-lyase | H(+) + pyruvate + 4-aminobenzoate ⇌ 4-amino-4-deoxychorismate(1-) | intracellular | 4.1.3.38 | DMR_03810 or MetaCyc_GHJL_3353_MONOMER | -
Tetrahydrofolyl-[Glu](n):L-glutamate gamma-ligase (ADP-forming) | Tetrahydrofolyl-[Glu](n) + ATP + L-glutamate ⇌ Tetrahydrofolyl-[Glu](n) + ADP + phosphate | intracellular | 6.3.2.17 | DMR_30530 | -
Tetrahydrofolate:L-glutamate gamma-ligase (ADP-forming) | ATP + (6S)-5,6,7,8-tetrahydrofolate + L-glutamate ⇌ a tetrahydrofolate-glutamate + ADP + phosphate | intracellular | 6.3.2.17 | DMR_30530 | -
7,8-dihydropteroate:L-glutamate ligase (ADP-forming) | H(+) + dihydrofolate(2-) + ADP + phosphate ⇌ ATP + L-glutamate + 7,8-dihydropteroate | intracellular | 6.3.2.12, 6.3.2.17 | DMR_30530 or MetaCyc_GHJL_3090_MONOMER | -
2-amino-4-hydroxy-6-hydroxymethyl-7,8-dihydropteridine-diphosphate:4-aminobenzoate 2-amino-4-hydroxydihydropteridine-6-methenyltransferase | 2-Amino-4-hydroxy-6-hydroxymethyl-7,8-dihydropteridine diphosphate + 4-aminobenzoate ⇌ diphosphate(3-) + 7,8-dihydropteroate | intracellular | 2.5.1.15 | DMR_25730 or MetaCyc_GHJL_2601_MONOMER | -
2-amino-4-hydroxy-6-hydroxymethyl-7,8-dihydropteridine:4-aminobenzoate 2-amino-4-hydroxydihydropteridine-6-methenyltransferase | H2O + 7,8-dihydropteroate ⇌ 4-aminobenzoate + 2-amino-6-(hydroxymethyl)-7,8-dihydropteridin-4-ol | intracellular | 2.5.1.15 | DMR_25730 | -
ATP:2-amino-4-hydroxy-6-hydroxymethyl-7,8-dihydropteridine 6'-pyrophosphotransferase | H(+) + 2-Amino-4-hydroxy-6-hydroxymethyl-7,8-dihydropteridine diphosphate + AMP ⇌ ATP + 2-amino-6-(hydroxymethyl)-7,8-dihydropteridin-4-ol | intracellular | 2.7.6.3 | DMR_22000 or MetaCyc_GHJL_2224_MONOMER | -
2-amino-4-hydroxy-6-(D-erythro-1,2,3-trihydroxypropyl)-7,8-dihydropteridine glycolaldehyde-lyase | 7,8-dihydroneopterin ⇌ glycolaldehyde + 2-amino-6-(hydroxymethyl)-7,8-dihydropteridin-4-ol | intracellular | 4.1.2.25 | - | -
GTP 8,9-lyase (cyclic pyranopterin monophosphate-forming) | H2O + GTP ⇌ diphosphate(3-) + cyclic pyranopterin monophosphate hydrate | intracellular | 4.1.99.18 | DMR_19990 or DMR_24480 | -
R04638 | H2O + 7,8-dihydroneopterin 3'-triphosphate(4-) ⇌ H(+) + diphosphate(3-) + 7,8-dihydroneopterin 3'-phosphate(2-) | intracellular | 3.6.1.-, 3.6.1.n4 | - | -
R04621 | phosphate + 7,8-dihydroneopterin ⇌ 7,8-dihydroneopterin 3'-phosphate(2-) + H2O | intracellular | 3.6.1.- | - | -
7-carboxy-7-carbaguanine:ammonia ligase (ADP-forming) | H(+) + H2O + 7-cyano-7-deazaguanine + ADP + phosphate ⇌ NH4(+) + ATP + 7-carboxy-7-deazaguanine | intracellular | 6.3.4.20 | DMR_16830 | -
6-carboxy-5,6,7,8-tetrahydropterin ammonia-lyase | H(+) + 6-carboxy-5,6,7,8-tetrahydropterin ⇌ NH4(+) + 7-carboxy-7-deazaguanine | intracellular | 4.3.99.3 | DMR_16840 | -
7-aminomethyl-7-carbaguanine:NADP+ oxidoreductase | 3 H(+) + 7-cyano-7-deazaguanine + 2 NADPH ⇌ 7-ammoniomethyl-7-deazaguanine + 2 NADP(+) | intracellular | 1.7.1.13 | DMR_16860 or MetaCyc_GHJL_1704_MONOMER | -
5,6,7,8-tetrahydrofolate:NADP+ oxidoreductase | H(+) + dihydrofolate(2-) + NADPH ⇌ NADP(+) + (6S)-5,6,7,8-tetrahydrofolate | intracellular | 1.5.1.3 | - | -
2-Amino-4-hydroxy-6-(erythro-1,2,3-trihydroxypropyl) dihydropteridine triphosphate phosphohydrolase (alkaline optimum) | 3 H2O + 7,8-dihydroneopterin 3'-triphosphate(4-) ⇌ 2 H(+) + 3 phosphate + 7,8-dihydroneopterin | intracellular | 3.1.3.1 | DMR_08520 | -
2-amino-4-hydroxy-6-(erythro-1,2,3-trihydroxypropyl) dihydropteridine triphosphate lyase | H(+) + triphosphate(4-) + 6-pyruvoyl-5,6,7,8-tetrahydropterin ⇌ H(+) + 7,8-dihydroneopterin 3'-triphosphate(4-) | intracellular | 4.2.3.12 | DMR_13660 or DMR_16850 or MetaCyc_GHJL_1377_MONOMER or MetaCyc_GHJL_1703_MONOMER | -
7,8-dihydroneopterin 3'-triphosphate acetaldehyde-lyase (6-carboxy-5,6,7,8-tetrahydropterin and triphosphate-forming) | H(+) + H2O + 7,8-dihydroneopterin 3'-triphosphate(4-) ⇌ 2 H(+) + 6-carboxy-5,6,7,8-tetrahydropterin + triphosphate(4-) + acetaldehyde | intracellular | 4.1.2.50 | DMR_13660 or DMR_16850 | -

Subsystem: Folate biosynthesis